De Novo Triacylglycerol Biosynthesis TG(a-25:0/17:0/a-21:0) (SMP0038925, PW039829)

Organism: Homo sapiens
Category: Metabolic

Summary
A triglyceride (TG, triacylglycerol, TAG, or triacylglyceride) is an ester derived from glycerol and three fatty acids. Triglycerides are the main constituents of body fat in humans and other animals, as well as vegetable fat. They are also present in the blood to enable the bidirectional transference of adipose fat and blood glucose from the liver, and are a major component of human skin oils. (Wikipedia) De novo biosynthesis of triglycerides is also known as the phosphatidic acid pathway, and it is mainly associated with the liver and adipose tissue. All membrane-localized enzymes are coloured dark green in the image. First, dihydroxyacetone phosphate (or glycerone phosphate) from glycolysis is used by the cytosolic enzyme glycerol-3-phosphate dehydrogenase [NAD(+)] to synthesize sn-glycerol 3-phosphate. Second, the mitochondrial outer membrane enzyme glycerol-3-phosphate acyltransferase esterifies an acyl-group to the sn-1 position of sn-glycerol 3-phosphate to form 1-acyl-sn-glycerol 3-phosphate (lysophosphatidic acid or LPA). The next three steps are localized to the endoplasmic reticulum membrane. The enzyme 1-acyl-sn-glycerol-3-phosphate acyltransferase converts LPA into phosphatidic acid (1,2-diacyl-sn-glycerol 3-phosphate) by esterifying an acyl-group to the sn-2 position of the glycerol backbone. Next, magnesium-dependent phosphatidate phosphatase catalyzes the conversion of phosphatidic acid into diacylglycerol. Last, the enzyme diacylglycerol O-acyltransferase synthesizes triacylglycerol from diacylglycerol and a fatty acyl-CoA.

Steps
1. NADH + Dihydroxyacetone phosphate + Hydrogen Ion => NAD + Glycerol 3-phosphate; enzyme: Glycerol-3-phosphate dehydrogenase [NAD(+)], cytoplasmic (GPD1)
2. Anteisopentacosanoyl-CoA + Glycerol 3-phosphate => Coenzyme A + LPA(a-25:0/0:0); enzyme: Glycerol-3-phosphate acyltransferase 1, mitochondrial (GPAM)
3. LPA(a-25:0/0:0) + Heptadecanoyl-CoA => Coenzyme A + PA(a-25:0/17:0); enzyme: 1-acyl-sn-glycerol-3-phosphate acyltransferase alpha (AGPAT1)
4. Water + PA(a-25:0/17:0) => DG(a-25:0/17:0/0:0) + Phosphate; enzyme: Phosphatidate phosphatase LPIN1 (LPIN1)
5. DG(a-25:0/17:0/0:0) + Anteisoheneicosanoyl-CoA => Coenzyme A + TG(a-25:0/17:0/a-21:0); enzyme: Diacylglycerol O-acyltransferase 1 (DGAT1)

Linked pathways
Glycolysis via Dihydroxyacetone phosphate

Proteins
Glycerol-3-phosphate acyltransferase 1, mitochondrial (GPAM, Q9HCL2); Glycerol-3-phosphate dehydrogenase [NAD(+)], cytoplasmic (GPD1, P21695); 1-acyl-sn-glycerol-3-phosphate acyltransferase alpha (AGPAT1, Q99943); Diacylglycerol O-acyltransferase 1 (DGAT1, O75907); Phosphatidate phosphatase LPIN1 (LPIN1, Q14693)

Metabolites
Anteisoheneicosanoyl-CoA; Anteisopentacosanoyl-CoA; Coenzyme A; DG(a-25:0/17:0/0:0); Dihydroxyacetone phosphate; Glycerol 3-phosphate; Heptadecanoyl-CoA; Hydrogen Ion; LPA(a-25:0/0:0); NAD; NADH; PA(a-25:0/17:0); Phosphate; TG(a-25:0/17:0/a-21:0); Water

References
PMID 18238778, PMID 21873652, PMID 16214399, PMID 8944226, PMID 24549054, PMID 7772607, PMID 14702039, PMID 17974005